A KEGG organism pathway
Organism: Rickettsia sp. 2024-CO-Wats (Prokaryotes > Bacteria > Alphaproteobacteria > Rickettsia)
Derived from the reference map by orthology, which does not show that the pathway is active here.
Only part of this genome's gene assignments is listed here.

Reaction sequence 1 (genes listed for only part of it)
1. L-Aspartate => 4-Phospho-L-aspartate. Reaction R00480.
2. 4-Phospho-L-aspartate => L-Aspartate 4-semialdehyde. L-Aspartate 4-semialdehyde + Orthophosphate + NADP+ <=> 4-Phospho-L-aspartate + NADPH + H+ (R02291, EC 1.2.1.11). Catalysed by aspartate-semialdehyde dehydrogenase: asd (ACE5D9_00380).
3. L-Aspartate 4-semialdehyde => (2S,4S)-4-Hydroxy-2,3,4,5-tetrahydrodipicolinate. Reaction R10147.
4. (2S,4S)-4-Hydroxy-2,3,4,5-tetrahydrodipicolinate => 2,3,4,5-Tetrahydrodipicolinate. 2,3,4,5-Tetrahydrodipicolinate + NAD+ + H2O <=> (2S,4S)-4-Hydroxy-2,3,4,5-tetrahydrodipicolinate + NADH + H+ (R04198, EC 1.17.1.8). Catalysed by 4-hydroxy-tetrahydrodipicolinate reductase: dapB (ACE5D9_06440). Alternatively: 2,3,4,5-Tetrahydrodipicolinate + NADP+ + H2O <=> (2S,4S)-4-Hydroxy-2,3,4,5-tetrahydrodipicolinate + NADPH + H+ (R04199, EC 1.17.1.8). Catalysed by 4-hydroxy-tetrahydrodipicolinate reductase: dapB.
5. 2,3,4,5-Tetrahydrodipicolinate => N-Succinyl-2-L-amino-6-oxoheptanedioate. Succinyl-CoA + 2,3,4,5-Tetrahydrodipicolinate + H2O <=> CoA + N-Succinyl-2-L-amino-6-oxoheptanedioate (R04365, EC 2.3.1.117). Catalysed by 2,3,4,5-tetrahydropyridine-2,6-dicarboxylate N-succinyltransferase: dapD (ACE5D9_06705).
6. N-Succinyl-2-L-amino-6-oxoheptanedioate => N-Succinyl-LL-2,6-diaminoheptanedioate. Reaction R04475.
7. N-Succinyl-LL-2,6-diaminoheptanedioate => LL-2,6-Diaminoheptanedioate. N-Succinyl-LL-2,6-diaminoheptanedioate + H2O <=> Succinate + LL-2,6-Diaminoheptanedioate (R02734, EC 3.5.1.18). Catalysed by succinyl-diaminopimelate desuccinylase: dapE (ACE5D9_05195).
8. LL-2,6-Diaminoheptanedioate <=> meso-2,6-Diaminoheptanedioate (R02735, EC 5.1.1.7). Catalysed by diaminopimelate epimerase: dapF (ACE5D9_01170).
9. meso-2,6-Diaminoheptanedioate => L-Lysine. Reaction R00451.

This pathway is Biosynthesis of amino acids - Rickettsia sp. 2024-CO-Wats.
KEGG pathway riz01230
Class: Pathway map

This map presents a modular architecture of the biosynthesis pathways of twenty amino acids, which may be viewed as consisting of the core part and its extensions. The core part is the KEGG module for conversion of three-carbon compounds from glyceraldehyde-3P to pyruvate, together with the pathways around serine and glycine. This KEGG module is the most conserved one in the KEGG MODULE database and is found in almost all the completely sequenced genomes. The extensions are the pathways containing the reaction modules RM001, RM033, RM032, and RM002 for biosynthesis of branched-chain amino acids (left) and basic amino acids (bottom), and the pathways for biosynthesis of histidine and aromatic amino acids (top right). It is interesting to note that the so-called essential amino acids that cannot be synthesized in human and other organisms generally appear in these extensions. Furthermore, the bottom extension of basic amino acids appears to be most divergent containing multiple pathways for lysine biosynthesis and multiple gene sets for arginine biosynthesis.
